Psychrobacter_sp_S18_bc14_testmultiplegenomes (TheMEMOLab/SalmonMicrobialGenomeAtlas_SMGA), a genome-scale metabolic model of an organism or community that the file does not name: subsystems with one or two reactions

Aminobenzoate degradation
1. 4-Nitrophenyl phosphate phosphohydrolase
   4-nitrophenyl phosphate(2-) + H2O → H+ + phosphate + 4-Hydroxynitrobenzene, p-Nitrophenol  (cytosol)
   Genes: Psychrobacter_sp._S18_bc14__testmultiplegenomes.RAST.CDS.1081 or Psychrobacter_sp._S18_bc14__testmultiplegenomes.RAST.CDS.2278 or Psychrobacter_sp._S18_bc14__testmultiplegenomes.RAST.CDS.2277

Pentose and glucuronate interconversions
1. arabinose-5-phosphate isomerase, EC 5.3.1.13
   D-ribulose 5-phosphate(2-) ⇌ D-Arabinose 5-phosphate  (cytosol)
   Genes: Psychrobacter_sp._S18_bc14__testmultiplegenomes.RAST.CDS.408
2. UDPglucoseNAD+ oxidoreductase
   H2O + 2 NAD+ + UDPglucose ⇌ 3 H+ + 2 NADH + UDP-D-glucuronate  (cytosol)
   Genes: Psychrobacter_sp._S18_bc14__testmultiplegenomes.RAST.CDS.785 or Psychrobacter_sp._S18_bc14__testmultiplegenomes.RAST.CDS.2528

Methane metabolism
1. formaldehyde dehydrogenase, EC 1.1.1, 1.1.1.284
   hydroxymethylglutathione + NAD+ ⇌ S-formylglutathionate(1-) + H+ + NADH  (cytosol)
   Genes: Psychrobacter_sp._S18_bc14__testmultiplegenomes.RAST.CDS.1573
2. S-(hydroxymethyl)glutathione:NADP+ oxidoreductase
   S-(hydroxymethyl)glutathione(1-) + NADP+ ⇌ S-formylglutathionate(1-) + H+ + NADPH  (cytosol)
   Genes: Psychrobacter_sp._S18_bc14__testmultiplegenomes.RAST.CDS.1573

Fructose and mannose metabolism
1. D-Fructose 1-Phosphate D-Glyceraldehyde-3-Phosphate-Lyase, EC 4.1.2.13
   D-Fructose 1-phosphate ⇌ Dihydroxyacetone phosphate + D-Glyceraldehyde  (cytosol)
   Genes: Psychrobacter_sp._S18_bc14__testmultiplegenomes.RAST.CDS.3501
2. Phosphomannomutase, EC 5.4.2.8
   D-Mannose 1-phosphate ⇌ D-Mannose 6-phosphate  (cytosol)
   Genes: Psychrobacter_sp._S18_bc14__testmultiplegenomes.RAST.CDS.2530 or Psychrobacter_sp._S18_bc14__testmultiplegenomes.RAST.CDS.3240 or Psychrobacter_sp._S18_bc14__testmultiplegenomes.RAST.CDS.2529 or Psychrobacter_sp._S18_bc14__testmultiplegenomes.RAST.CDS.3239

Nucleotide sugar metabolism
1. Glucose-1-Phosphate Thymidylyltransferase, EC 2.7.7.24
   dTTP + D-Glucose 1-phosphate + H+ → dTDP-glucose(2-) + Diphosphate  (cytosol)
   Genes: Psychrobacter_sp._S18_bc14__testmultiplegenomes.RAST.CDS.1309
2. DTDPglucose 4, 6-Dehydratase, EC 4.2.1.46
   dTDP-glucose(2-) → dTDP-4-dehydro-6-deoxy-alpha-D-glucose(2-) + H2O  (cytosol)
   Genes: Psychrobacter_sp._S18_bc14__testmultiplegenomes.RAST.CDS.786

Galactose metabolism
1. UTP-Glucose-1-Phosphate Uridylyltransferase
   D-Glucose 1-phosphate + H+ + UTP ⇌ Diphosphate + UDPglucose  (cytosol)
   Genes: Psychrobacter_sp._S18_bc14__testmultiplegenomes.RAST.CDS.2525 or Psychrobacter_sp._S18_bc14__testmultiplegenomes.RAST.CDS.2526
2. UDPglucose 4-Epimerase, EC 5.1.3.2
   UDPglucose ⇌ UDP-D-galactose(2-)  (cytosol)
   Genes: Psychrobacter_sp._S18_bc14__testmultiplegenomes.RAST.CDS.787 or Psychrobacter_sp._S18_bc14__testmultiplegenomes.RAST.CDS.2523 or Psychrobacter_sp._S18_bc14__testmultiplegenomes.RAST.CDS.2524

Tetrahydrobiopterin metabolism
1. GTP Cyclohydrolase I, EC 3.5.4.16
   GTP + H2O → 7,8-dihydroneopterin 3-triphosphate(4-) + Formate + H+  (cytosol)
   Genes: Psychrobacter_sp._S18_bc14__testmultiplegenomes.RAST.CDS.508
2. Tetrahydrobiopterin-4A-Carbinolamine Dehydratase
   4a-hydroxytetrahydrobiopterin → 6,7-dihydrobiopterin + H2O  (cytosol)
   Genes: Psychrobacter_sp._S18_bc14__testmultiplegenomes.RAST.CDS.2562 or Psychrobacter_sp._S18_bc14__testmultiplegenomes.RAST.CDS.701

Miscellaneous
1. Carboxylic Acid Dissociation
   CO2 + H2O ⇌ H+ + Bicarbonate  (cytosol)
   Genes: Psychrobacter_sp._S18_bc14__testmultiplegenomes.RAST.CDS.2727 or Psychrobacter_sp._S18_bc14__testmultiplegenomes.RAST.CDS.662

Inorganic ion metabolism
1. Hg:NADP+ oxidoreductase
   Mercury + NADP+ ⇌ H+ + Hg2+ + NADPH  (cytosol)
   Genes: Psychrobacter_sp._S18_bc14__testmultiplegenomes.RAST.CDS.688 or Psychrobacter_sp._S18_bc14__testmultiplegenomes.RAST.CDS.689 or Psychrobacter_sp._S18_bc14__testmultiplegenomes.RAST.CDS.687

Geraniol degradation
1. 3-hydroxy-3-(4-methylpent-3-en-1-yl)glutaryl-CoA acetate-lyase
   3-Hydroxy-3-(4-methylpent-3-en-1-yl)glutaryl-CoA ⇌ 7-Methyl-3-oxo-6-octenoyl-CoA + Acetate  (cytosol)
   Genes: Psychrobacter_sp._S18_bc14__testmultiplegenomes.RAST.CDS.2868

Biosynthesis of siderophore group nonribosomal peptides
1. isochorismatase, EC 3.3.2.1
   H2O + Isochorismate → 2,3-Dihydro-2,3-dihydroxybenzoate + Pyruvate  (cytosol)
   Genes: Psychrobacter_sp._S18_bc14__testmultiplegenomes.RAST.CDS.2407 or Psychrobacter_sp._S18_bc14__testmultiplegenomes.RAST.CDS.2408 or Psychrobacter_sp._S18_bc14__testmultiplegenomes.RAST.CDS.1957

Oxidative phosphorylation
1. Inorganic Diphosphatase, EC 3.6.1.1
   H2O + Diphosphate → H+ + 2 phosphate  (cytosol)
   Genes: Psychrobacter_sp._S18_bc14__testmultiplegenomes.RAST.CDS.934

Others
1. NADPH protein-disulfide oxidoreductase
   NADP+ + Protein dithiol ⇌ H+ + NADPH + Protein disulfide  (cytosol)
   Genes: Psychrobacter_sp._S18_bc14__testmultiplegenomes.RAST.CDS.2752 or Psychrobacter_sp._S18_bc14__testmultiplegenomes.RAST.CDS.2754 or Psychrobacter_sp._S18_bc14__testmultiplegenomes.RAST.CDS.2753
2. Peptide-methionine thioredoxin-disulfide S-oxidoreductase
   H2O + Peptide-L-methionine + Oxidized thioredoxin ⇌ Peptide-L-methionine (R)-S-oxide + Reduced thioredoxin  (cytosol)
   Genes: Psychrobacter_sp._S18_bc14__testmultiplegenomes.RAST.CDS.507 or Psychrobacter_sp._S18_bc14__testmultiplegenomes.RAST.CDS.3516 or Psychrobacter_sp._S18_bc14__testmultiplegenomes.RAST.CDS.928

Lipoate metabolism
1. RE1944, EC 2.7.7.63, 6.3.1.20
   ATP + Lipoate ⇌ lipoyl-AMP(1-) + Diphosphate  (cytosol)
   Genes: Psychrobacter_sp._S18_bc14__testmultiplegenomes.RAST.CDS.2657

Selenoamino acid metabolism
1. Selenomethionine Adenosyltransferase, EC 2.5.1.6
   ATP + H2O + selenomethionine → phosphate + Diphosphate + Se-Adenosylselenomethionine  (cytosol)
   Genes: Psychrobacter_sp._S18_bc14__testmultiplegenomes.RAST.CDS.167
2. Selenophosphate Synthase, EC 2.7.9.3
   ATP + H2O + Selenide → AMP + phosphate + Selenophosphate  (cytosol)
   Genes: Psychrobacter_sp._S18_bc14__testmultiplegenomes.RAST.CDS.21

CoA catabolism
1. ATP:Pantothenate 4-Phosphotransferase, EC 2.7.1.33
   N-[(R)-pantothenoyl]-L-cysteinate + ATP ⇌ N-((R)-4-Phosphopantothenoyl)-L-cysteine + ADP + H+  (cytosol)
   Genes: Psychrobacter_sp._S18_bc14__testmultiplegenomes.RAST.CDS.2871